. (ModelSEED/MicrobiomeNotebooks): Taurine and hypotaurine metabolism
Organism: [Ruminococcus] lactaris ATCC 29176
3 reactions and 2 genes.
The model file names no subsystems; reactions are grouped by the subsystem or pathway that their identifiers have in BiGG, VMH, KEGG or MetaCyc, so a group may be only a fragment of its pathway.

reaction | equation | compartment | EC | gene rule | PMID
rxn00225_c0: ATP:acetate phosphotransferase | ATP + Acetate ⇌ ADP + Acetylphosphate | cytosol | 2.7.2.1, 2.7.2.15 | DOLMEB_06870 | -
rxn00173_c0: acetyl-CoA:phosphate acetyltransferase | Phosphate + Acetyl-CoA ⇌ CoA + Acetylphosphate | cytosol | 2.3.1.8 | DOLMEB_06875 | -
rxn03923_c0: acetyl-phosphate:sulfite S-acetyltransferase (acyl-phosphate hydrolysing, 2-oxoethyl-forming) | Sulfite + Acetylphosphate → Phosphate + Sulfoacetaldehyde | cytosol | 2.3.3.15 | - | -